One subsystem of Borkfalkia_sp904373255_corn_gapFilled_adapted (ParkinsonLab/Chicken_microbiome), a genome-scale metabolic model of an organism or community that the file does not name: 33 reactions and 3 genes.

reaction | equation | compartment | EC | gene rule | PMID
Butyryl-[acyl-carrier protein]:malonyl-CoA C-acyltransferase(decarboxylating, oxoacyl- and enoyl-reducing) | H+ + NADH + But-2-enoyl-[acyl-carrier protein] → NAD + Butyryl-ACP | cytosol | 2.3.1.85, 2.3.1.86 | k141_134_13496_15025 or k141_161_1809_229 | -
butyryl-[acyl-carrier protein]:malonyl-[acyl-carrier-protein] C-acyltransferase (decarboxylating) | H+ + Butyryl-ACP + Malonyl-acyl-carrierprotein- → CO2 + 3-Oxohexanoyl-[acp] + ACP | cytosol | 2.3.1.179, 2.3.1.41 | k141_134_13496_15025 or k141_161_1809_229 or k141_10_236_1465 | -
Dodecanoyl-[acyl-carrier protein]:malonyl-CoA C-acyltransferase(decarboxylating, oxoacyl- and enoyl-reducing) | H+ + NADH + (2E)-Dodecenoyl-[acp] → NAD + Dodecanoyl-ACP | cytosol | 2.3.1.85, 2.3.1.86 | k141_134_13496_15025 or k141_161_1809_229 | -
dodecanoyl-[acyl-carrier-protein]:malonyl-[acyl-carrier-protein] C-acyltransferase (decarboxylating) | H+ + Dodecanoyl-ACP + Malonyl-acyl-carrierprotein- → CO2 + 3-oxotetradecanoyl-acp + ACP | cytosol | 2.3.1.179, 2.3.1.41 | k141_134_13496_15025 or k141_161_1809_229 or k141_10_236_1465 | -
(3R)-3-Hydroxybutanoyl-[acyl-carrier-protein] hydro-lyase | D-3-Hydroxyhexanoyl-[acp] ⇌ H2O + (2E)-Hexenoyl-[acp] | cytosol | 2.3.1.85, 2.3.1.86 | k141_134_13496_15025 or k141_161_1809_229 | -
Hexanoyl-[acyl-carrier protein]:malonyl-CoA C-acyltransferase(decarboxylating, oxoacyl- and enoyl-reducing) | H+ + NADH + (2E)-Hexenoyl-[acp] → NAD + Hexanoyl-ACP | cytosol | 2.3.1.85, 2.3.1.86 | k141_134_13496_15025 or k141_161_1809_229 | -
hexanoyl-[acyl-carrier protein]:malonyl-[acyl-carrier-protein] C-acyltransferase (decarboxylating) | H+ + Hexanoyl-ACP + Malonyl-acyl-carrierprotein- → CO2 + 3-oxooctanoyl-acp + ACP | cytosol | 2.3.1.179, 2.3.1.41 | k141_134_13496_15025 or k141_161_1809_229 or k141_10_236_1465 | -
Hexanoyl-[acyl-carrier protein]:oxoacyl- and enoyl-reducing and thioester-hydrolysing) | H+ + NADPH + (2E)-Hexenoyl-[acp] → NADP + Hexanoyl-ACP | cytosol | 2.3.1.86, 2.3.1.85 | k141_134_13496_15025 or k141_161_1809_229 | -
(3R)-3-Hydroxypalmitoyl-[acyl-carrier-protein] hydro-lyase | R-3-hydroxypalmitoyl-acyl-carrierprotein- ⇌ H2O + (2E)-Hexadecenoyl-[acp] | cytosol | 2.3.1.85, 2.3.1.86 | k141_134_13496_15025 or k141_161_1809_229 | -
Hexadecanoyl-[acyl-carrier protein]:malonyl-CoA C-acyltransferase(decarboxylating, oxoacyl- and enoyl-reducing) | H+ + NADH + (2E)-Hexadecenoyl-[acp] → NAD + hexadecanoyl-acp | cytosol | 2.3.1.85, 2.3.1.86 | k141_134_13496_15025 or k141_161_1809_229 | -
(3R)-3-Hydroxybutanoyl-[acyl-carrier-protein] hydro-lyase | (R)-3-Hydroxydecanoyl-[acyl-carrier protein] ⇌ H2O + (2E)-Decenoyl-[acp] | cytosol | 2.3.1.85, 2.3.1.86 | k141_134_13496_15025 or k141_161_1809_229 | -
Decanoyl-[acyl-carrier protein]:malonyl-CoA C-acyltransferase(decarboxylating, oxoacyl- and enoyl-reducing) | H+ + NADH + (2E)-Decenoyl-[acp] → NAD + Decanoyl-ACP | cytosol | 2.3.1.85, 2.3.1.86 | k141_134_13496_15025 or k141_161_1809_229 | -
Decanoyl-[acyl-carrier protein]:malonyl-[acyl-carrier-protein] C-acyltransferase (decarboxylating) | H+ + Decanoyl-ACP + Malonyl-acyl-carrierprotein- → CO2 + 3-oxododecanoyl-acp + ACP | cytosol | 2.3.1.179, 2.3.1.41 | k141_134_13496_15025 or k141_161_1809_229 or k141_10_236_1465 | -
(3R)-3-Hydroxybutanoyl-[acyl-carrier-protein] hydro-lyase | (R)-3-Hydroxyoctanoyl-[acyl-carrier protein] → H2O + (2E)-Octenoyl-[acp] | cytosol | 2.3.1.85, 2.3.1.86 | k141_134_13496_15025 or k141_161_1809_229 | -
Octanoyl-[acyl-carrier protein]:malonyl-CoA C-acyltransferase(decarboxylating, oxoacyl- and enoyl-reducing) | H+ + NADH + (2E)-Octenoyl-[acp] → NAD + Octanoyl-ACP | cytosol | 2.3.1.85, 2.3.1.86 | k141_134_13496_15025 or k141_161_1809_229 | -
Octanoyl-[acyl-carrier protein]:malonyl-[acyl-carrier-protein] C-acyltransferase (decarboxylating) | H+ + Octanoyl-ACP + Malonyl-acyl-carrierprotein- → CO2 + 3-oxodecanoyl-acp + ACP | cytosol | 2.3.1.179, 2.3.1.41 | k141_134_13496_15025 or k141_161_1809_229 or k141_10_236_1465 | -
Octanoyl-[acyl-carrier protein]:malonyl-CoA C-acyltransferase(decarboxylating, oxoacyl- and enoyl-reducing and thioester-hydrolysing) | H+ + NADPH + (2E)-Octenoyl-[acp] → NADP + Octanoyl-ACP | cytosol | 2.3.1.86, 2.3.1.85 | k141_134_13496_15025 or k141_161_1809_229 | -
(3R)-3-Hydroxypalmitoyl-[acyl-carrier-protein] hydro-lyase | HMA ⇌ H2O + (2E)-Tetradecenoyl-[acp] | cytosol | 2.3.1.85, 2.3.1.86 | k141_134_13496_15025 or k141_161_1809_229 | -
Tetradecanoyl-[acyl-carrier protein]:malonyl-CoA C-acyltransferase(decarboxylating, oxoacyl- and enoyl-reducing) | H+ + NADH + (2E)-Tetradecenoyl-[acp] → NAD + Myristoyl-ACP | cytosol | 2.3.1.85, 2.3.1.86 | k141_134_13496_15025 or k141_161_1809_229 | -
Tetradecanoyl-[acyl-carrier protein]:malonyl-[acyl-carrier-protein] C-acyltransferase (decarboxylating) | H+ + Myristoyl-ACP + Malonyl-acyl-carrierprotein- → CO2 + 3-oxohexadecanoyl-acp + ACP | cytosol | 2.3.1.179, 2.3.1.41 | k141_134_13496_15025 or k141_161_1809_229 or k141_10_236_1465 | -
Dodecanoyl-[acyl-carrier protein]: malonyl-CoA C-acyltransferase(decarboxylating, oxoacyl- and enoyl-reducing and thioester-hydrolysing) | H+ + NADPH + (2E)-Dodecenoyl-[acp] → NADP + Dodecanoyl-ACP | cytosol | 2.3.1.86, 2.3.1.85 | k141_134_13496_15025 or k141_161_1809_229 | -
3-oxoacyl-[acyl-carrier-protein] synthase (n-C12:1) | H+ + Malonyl-acyl-carrierprotein- + cis-dec-3-enoyl-[acyl-carrier protein] → CO2 + ACP + 3-oxo-cis-dodec-5-enoyl-[acyl-carrier protein] | cytosol | 2.3.1.179, 2.3.1.41 | k141_10_236_1465 | -
3-oxoacyl-[acyl-carrier-protein] synthase (n-C14:1) | H+ + Malonyl-acyl-carrierprotein- + cis-dodec-5-enoyl-[acyl-carrier protein] → CO2 + ACP + 3-oxo-cis-myristol-7-eoyl-[acyl-carrier protein] | cytosol | 2.3.1.179, 2.3.1.41 | k141_10_236_1465 | -
3-oxoacyl-[acyl-carrier-protein] synthase (n-C16:1) | H+ + Malonyl-acyl-carrierprotein- + Tetradecenoyl-ACP → CO2 + ACP + 3-oxo-cis-palm-9-eoyl-[acyl-carrier protein] | cytosol | 2.3.1.179, 2.3.1.41 | k141_10_236_1465 | -
3-oxoacyl-[acyl-carrier-protein] synthase (n-C18:0) | H+ + Malonyl-acyl-carrierprotein- + Palmitoyl-ACP → CO2 + ACP + 3-Oxooctadecanoyl-[acyl-carrier protein] | cytosol | 2.3.1.179, 2.3.1.41 | k141_10_236_1465 | -
3-oxoacyl-[acyl-carrier-protein] synthase (n-C18:1) | H+ + Malonyl-acyl-carrierprotein- + Hexadecenoyl-ACP → CO2 + ACP + 3-oxo-cis-vacc-11-enoyl-[acyl-carrier protein] | cytosol | 2.3.1.179, 2.3.1.41 | k141_10_236_1465 | -
b-ketoacyl synthetase (Iso-C14:0) | 12 H+ + 8 NADPH + 4 Malonyl-acyl-carrierprotein- + Iso-C6:0 ACP → 4 CO2 + 4 H2O + 8 NADP + 4 ACP + Iso-C14:0 ACP | cytosol | 2.3.1.179, 2.3.1.41 | k141_10_236_1465 | -
b-ketoacyl synthetase (Iso-C15:0) | 12 H+ + 8 NADPH + 4 Malonyl-acyl-carrierprotein- + Iso-C7:0 ACP → 4 CO2 + 4 H2O + 8 NADP + 4 ACP + iso-C15:0 ACP | cytosol | 2.3.1.179, 2.3.1.41 | k141_10_236_1465 | -
b-ketoacyl synthetase (C15:0) | 15 H+ + 10 NADPH + 5 Malonyl-acyl-carrierprotein- + Fatty Acid (n-C5:0 ACP) → 5 CO2 + 5 H2O + 10 NADP + 5 ACP + pentadecanoyl-ACP (n-C15:0ACP) | cytosol | 2.3.1.179, 2.3.1.41 | k141_10_236_1465 | -
b-ketoacyl synthetase (Iso-C16:0) | 15 H+ + 10 NADPH + 5 Malonyl-acyl-carrierprotein- + Iso-C6:0 ACP → 5 CO2 + 5 H2O + 10 NADP + 5 ACP + Iso-C16:0 ACP | cytosol | 2.3.1.179, 2.3.1.41 | k141_10_236_1465 | -
b-ketoacyl synthetase (C17:0) | 18 H+ + 12 NADPH + 6 Malonyl-acyl-carrierprotein- + Fatty Acid (n-C5:0 ACP) → 6 CO2 + 6 H2O + 12 NADP + 6 ACP + heptadecanoyl-ACP (n-C17:0ACP) | cytosol | 2.3.1.179, 2.3.1.41 | k141_10_236_1465 | -
MALONYL-ACPDECARBOX-RXN | H+ + Malonyl-acyl-carrierprotein- → CO2 + Acetyl-ACP | cytosol | 2.3.1.179, 2.3.1.41 | k141_10_236_1465 | -
Acyl-[acyl-carrier-protein]:malonyl-[acyl-carrier-protein] C-acyltransferase (decarboxylating) | H+ + Malonyl-acyl-carrierprotein- + Acetyl-ACP → CO2 + Acetoacetyl-ACP + ACP | cytosol | 2.3.1.179, 2.3.1.41 | k141_134_13496_15025 or k141_161_1809_229 or k141_10_236_1465 | -

Subsystem: fatty acid elongation -- saturated